Glycine and Serine Metabolism in an organism or community that the file does not name
Subsystem of iEcHS_1320 (pascalaldo/bigg_models_data), a genome-scale metabolic model of an organism or community that the file does not name. It holds 14 reactions and 13 genes.
The model file names no subsystems; reactions are grouped by the subsystem or pathway that their identifiers have in BiGG, VMH, KEGG or MetaCyc, so a group may be only a fragment of its pathway.

1. D-serine dehydrogenase
   NADP+ + D-Serine ⇌ 2-Aminomalonate semialdehyde + H+ + NADPH  (cytosol)
   Genes: EcHS_A1629

2. L-serine dehydrogenase, EC 1.1.1.276
   NADP+ + L-Serine ⇌ 2-Aminomalonate semialdehyde + H+ + NADPH  (cytosol)
   Genes: EcHS_A1629

3. glycerate kinase, EC 2.7.1.165, 2.7.1.31
   ATP + (R)-Glycerate → D-Glycerate 2-phosphate + ADP + H+  (cytosol)
   Genes: EcHS_A3313

4. N-methyltryptophan oxidase, EC 1.5.3.2
   N-Methyltryptophan + H2O + O2 → Formaldehyde + Hydrogen peroxide + L-Tryptophan  (cytosol)
   Genes: EcHS_A1182

5. phosphoglycerate dehydrogenase, EC 1.1.1.95
   3-Phospho-D-glycerate + NAD+ → 3-Phosphohydroxypyruvate + H+ + NADH  (cytosol)
   Genes: EcHS_A3071

6. phosphoserine transaminase, EC 2.6.1.52
   3-Phosphohydroxypyruvate + L-Glutamate → 2-Oxoglutarate + O-Phospho-L-serine  (cytosol)
   Genes: EcHS_A1013

7. phosphoserine phosphatase (L-serine), EC 3.1.3.3
   H2O + O-Phospho-L-serine → Phosphate + L-Serine  (cytosol)
   Genes: EcHS_A4623

8. glycine hydroxymethyltransferase, reversible, EC 2.1.2.1
   L-Serine + 5,6,7,8-Tetrahydrofolate ⇌ Glycine + H2O + 5,10-Methylenetetrahydrofolate  (cytosol)
   Genes: EcHS_A2704

9. glycine C-acetyltransferase, EC 2.3.1.29, 2.3.1.37
   Acetyl-CoA + Glycine ⇌ L-2-Amino-3-oxobutanoate + CoA  (cytosol)
   Genes: EcHS_A3829

10. L-serine deaminase, EC 4.3.1.15, 4.3.1.17, 4.3.1.19
   L-Serine → Ammonium + Pyruvate  (cytosol)
   Genes: EcHS_A1904 or EcHS_A3922

11. phospho-L-serine phosphatase (periplasmic), EC 3.1.3.3
   H2O + O-Phospho-L-serine → Phosphate + L-Serine  (periplasm)
   Genes: aphA

12. sarcosine oxidase, EC 1.5.3.1
   H2O + O2 + Sarcosine → Formaldehyde + Glycine + Hydrogen peroxide  (cytosol)
   Genes: EcHS_A1182

13. D-serine deaminase, EC 4.3.1.18
   D-Serine → Ammonium + Pyruvate  (cytosol)
   Genes: EcHS_A2503

14. L-threonine dehydrogenase, EC 1.1.1.103
   NAD+ + L-Threonine → L-2-Amino-3-oxobutanoate + H+ + NADH  (cytosol)
   Genes: EcHS_A3828